# Biosynthesis of nucleotide sugars - Mumia qirimensis
KEGG pathway mqr01250
Organism: Mumia qirimensis (Prokaryotes > Bacteria > Actinomycetota > Mumia)
The steps and any description are KEGG's general ones. This genome's genes are matched to them by orthology.
Only part of this genome's gene assignments is listed here.
Class: Pathway map

UDP-GlcNAc biosynthesis, prokaryotes, Fru-6P => UDP-GlcNAc (module M00909, complete in this genome)
1) D-Fructose 6-phosphate => D-Glucosamine 6-phosphate. L-Glutamine + D-Fructose 6-phosphate <=> L-Glutamate + D-Glucosamine 6-phosphate (R00768, EC 2.6.1.16). Catalysed by glutamine---fructose-6-phosphate transaminase (isomerizing): glmS (AB3M34_18385).
2) D-Glucosamine 6-phosphate => alpha-D-Glucosamine 1-phosphate. alpha-D-Glucosamine 1-phosphate <=> D-Glucosamine 6-phosphate (R02060, EC 5.4.2.10). Catalysed by phosphoglucosamine mutase: glmM (AB3M34_18405).
3) alpha-D-Glucosamine 1-phosphate => N-Acetyl-alpha-D-glucosamine 1-phosphate. Acetyl-CoA + alpha-D-Glucosamine 1-phosphate <=> CoA + N-Acetyl-alpha-D-glucosamine 1-phosphate (R05332, EC 2.3.1.157). Catalysed by bifunctional UDP-N-acetylglucosamine pyrophosphorylase / glucosamine-1-phosphate N-acetyltransferase: glmU (AB3M34_05305).
4) N-Acetyl-alpha-D-glucosamine 1-phosphate => UDP-N-acetyl-alpha-D-glucosamine. UTP + N-Acetyl-alpha-D-glucosamine 1-phosphate <=> Diphosphate + UDP-N-acetyl-alpha-D-glucosamine (R00416, EC 2.7.7.23). Catalysed by bifunctional UDP-N-acetylglucosamine pyrophosphorylase / glucosamine-1-phosphate N-acetyltransferase: glmU.

UDP-Glc biosynthesis, Glc => UDP-Glc (module M00549, complete in this genome)
1) alpha-D-Glucose => alpha-D-Glucose 6-phosphate. ATP + alpha-D-Glucose <=> ADP + alpha-D-Glucose 6-phosphate (R01786, EC 2.7.1.2). Catalysed by glucokinase: AB3M34_08930. Alternatively: Polyphosphate + alpha-D-Glucose <=> Polyphosphate + alpha-D-Glucose 6-phosphate (R02189, EC 2.7.1.63). Catalysed by polyphosphate glucokinase: ppgK (AB3M34_02170).
2) alpha-D-Glucose 6-phosphate => D-Glucose 1-phosphate. D-Glucose 1-phosphate <=> alpha-D-Glucose 6-phosphate (R00959, EC 5.4.2.2). Catalysed by phosphoglucomutase: pgm (AB3M34_19780).
3) D-Glucose 1-phosphate => UDP-glucose. Reaction R00289.

Further reactions
  Sedoheptulose 7-phosphate <=> D-glycero-beta-D-manno-Heptose 7-phosphate (R05645, EC 5.3.1.28). Catalysed by D-sedoheptulose 7-phosphate isomerase: AB3M34_04425.
  D-Glucose 1-phosphate => dTDP-glucose. dTTP + D-Glucose 1-phosphate <=> Diphosphate + dTDP-glucose (R02328, EC 2.7.7.24). Catalysed by glucose-1-phosphate thymidylyltransferase: rfbA (AB3M34_19615).
  Sedoheptulose 7-phosphate <=> D-glycero-alpha-D-manno-Heptose 7-phosphate (R09769, EC 5.3.1.28). Catalysed by D-sedoheptulose 7-phosphate isomerase: AB3M34_04425.
  1,6-Anhydro-N-acetyl-beta-muramate => N-Acetylmuramic acid 6-phosphate. ATP + 1,6-Anhydro-N-acetyl-beta-muramate + H2O <=> ADP + N-Acetylmuramic acid 6-phosphate (R12755, EC 2.7.1.170). Catalysed by anhydro-N-acetylmuramic acid kinase: AB3M34_13100.
  alpha-D-Galactose => alpha-D-Galactose 1-phosphate. ATP + alpha-D-Galactose <=> ADP + alpha-D-Galactose 1-phosphate (R01092, EC 2.7.1.6). Catalysed by galactokinase: galK (AB3M34_18000).
  UDP-N-acetyl-alpha-D-glucosamine <=> UDP-N-acetyl-D-mannosamine (R00420, EC 5.1.3.14). Catalysed by UDP-N-acetylglucosamine 2-epimerase (non-hydrolysing): wecB (AB3M34_19540).
  UDP-glucose <=> UDP-alpha-D-galactose (R00291, EC 5.1.3.2). Catalysed by UDP-glucose 4-epimerase: AB3M34_19400.
  D-Glucose 1-phosphate => ADP-glucose. ATP + D-Glucose 1-phosphate <=> Diphosphate + ADP-glucose (R00948, EC 2.7.7.27). Catalysed by glucose-1-phosphate adenylyltransferase: AB3M34_10915.
  alpha-D-Glucose 6-phosphate <=> D-Fructose 6-phosphate (R13199, EC 5.3.1.9). Catalysed by glucose-6-phosphate isomerase: AB3M34_12125.

Modules complete in this genome
  UDP-Glc biosynthesis, Glc => UDP-Glc (M00549)
  dTDP-L-Rha biosynthesis, Glc-1P => dTDP-L-Rha (M00793)
  UDP-GlcNAc biosynthesis, prokaryotes, Fru-6P => UDP-GlcNAc (M00909)
  UDP-MurNAc biosynthesis, Fru-6P => UDP-MurNAc (M00995)
